# Phosphatidylethanolamine Biosynthesis PE(18:0/18:2(9Z,12Z)) (SMP0015208, PW016080)

Organism: Homo sapiens
Category: Metabolite Pathway / Metabolic

## Description
Phosphatidylethanolamines (PE) are a class of phospholipids that incorporate a phosphoric acid headgroup into a diacylglycerol backbone. They are the second most abundant phospholipid in eukaryotic cell membranes, and contrary to phosphatidylcholine, it is concentrated with phosphatidylserine in the cell membrane's inner leaflet. In Homo sapiens, there exist two phosphatidylethanolamine biosynthesis pathways. In the visualization, all enzymes that are dark green in colour are membrane-localized. The first pathway synthesizes phosphatidylethanolamine from ethanolamine via the Kennedy pathway. First, the cytosol-localized enzyme choline/ethanolamine kinase catalyzes the conversion of choline into phosphocholine. Second, choline-phosphate cytidylyltransferase, localized to the endoplasmic reticulum membrane, catalyzes the conversion of phosphocholine to CDP-choline. Last, choline/ethanolaminephosphotransferase catalyzes phosphatidylcholine biosynthesis from CDP-choline. It requires either magnesium or manganese ions as cofactors. Phosphatidylethanolamine is also synthesized from phosphatidylserine at the mitochondrial inner membrane by phosphatidylserine decarboxylase. Phosphatidylserine, itself, is synthesized using a base-exchange reaction with phosphatidylcholine. This reaction is catalyzed by phosphatidylserine synthase which is located in the endoplasmic reticulum membrane.

## Proteins
Phosphatidylserine synthase 1 (PTDSS1, P48651); Phosphatidylserine decarboxylase proenzyme (PISD, Q9UG56); Ethanolamine-phosphate cytidylyltransferase (PCYT2, Q99447); Choline/ethanolaminephosphotransferase 1 (CEPT1, Q9Y6K0); Choline kinase alpha (CHKA, P35790)

## Metabolites
Adenosine diphosphate; Adenosine triphosphate; CDP-Ethanolamine; Carbon dioxide; Choline; Cytidine monophosphate; Cytidine triphosphate; DG(18:0/18:2(9Z,12Z)/0:0); Ethanolamine; Hydrogen Ion; L-Serine; O-Phosphoethanolamine; PC(18:0/18:2(9Z,12Z)); PE(18:0/18:2(9Z,12Z)); PS(18:0/18:2(9Z,12Z)); Pyrophosphate

## Reactions and transport
1. PC(18:0/18:2(9Z,12Z)) + L-Serine => Choline + PS(18:0/18:2(9Z,12Z)); catalyst: Phosphatidylserine synthase 1 (PTDSS1); EC 2.7.8.-
2. PS(18:0/18:2(9Z,12Z)) => Carbon dioxide + PE(18:0/18:2(9Z,12Z)); catalyst: Phosphatidylserine decarboxylase proenzyme (PISD)
3. Ethanolamine + Adenosine triphosphate => Adenosine diphosphate + Hydrogen Ion + O-Phosphoethanolamine; catalyst: Choline kinase alpha (CHKA); EC 2.7.1.82
4. Cytidine triphosphate + O-Phosphoethanolamine => CDP-Ethanolamine + Pyrophosphate; catalyst: Ethanolamine-phosphate cytidylyltransferase (PCYT2); EC 2.7.7.14
5. DG(18:0/18:2(9Z,12Z)/0:0) + CDP-Ethanolamine => Cytidine monophosphate + PE(18:0/18:2(9Z,12Z)); catalyst: Choline/ethanolaminephosphotransferase 1 (CEPT1)

## Linked pathways
Phosphatidylcholine Biosynthesis via PC(18:0/18:2(9Z,12Z))

## References
PMID 22791820, PMID 10893425, PMID 19915674, PMID 1618328, PMID 16554811, PMID 15489334, PMID 9083101, PMID 14702039